The Consensus Genome-Scale Metabolic Model of Yeast (cltorrealba/DC_dFBA_Zenteno): Arachidonic acid metabolism
Organism: Saccharomyces cerevisiae S288C
6 reactions and 1 gene.

1. leukotriene A4 hydrolase, EC 3.3.2.6
   H2O + leukotriene A4 ⇌ (5S,6S)-di-HETE  (cytoplasm)
   Genes: LAP2 [YNL045W]
   Evidence: PMID 11601994

2. leukotriene A4 hydrolase, EC 3.3.2.6
   H2O + leukotriene A4 ⇌ (5S,6S)-di-HETE  (nucleus)
   Genes: LAP2 [YNL045W]
   Evidence: PMID 11601994

3. leukotriene A4 hydrolase, EC 3.3.2.6
   H2O + leukotriene A4 ⇌ Delta(6)-trans,Delta(8)-cis-leukotriene B4  (cytoplasm)
   Genes: LAP2 [YNL045W]
   Evidence: PMID 11601994

4. leukotriene A4 hydrolase, EC 3.3.2.6
   H2O + leukotriene A4 ⇌ Delta(6)-trans,Delta(8)-cis-leukotriene B4  (nucleus)
   Genes: LAP2 [YNL045W]
   Evidence: PMID 11601994

5. leukotriene A4 hydrolase, EC 3.3.2.6
   H2O + leukotriene A4 ⇌ leukotriene B4  (cytoplasm)
   Genes: LAP2 [YNL045W]
   Evidence: PMID 11601994

6. leukotriene A4 hydrolase, EC 3.3.2.6
   H2O + leukotriene A4 ⇌ leukotriene B4  (nucleus)
   Genes: LAP2 [YNL045W]
   Evidence: PMID 11601994